One subsystem of filtered-Reactions.tbl (DriesClose/Validation-PaRMMoSaHN), a genome-scale metabolic model of an organism or community that the file does not name: 12 reactions and 7 genes.

- L-Malate <=> H2O + Fumarate in the cytosol. (S)-malate hydro-lyase (fumarate-forming) (EC 4.2.1.2), encoded by BCPNCO_01520 or BCPNCO_08550.
- Citrate <=> Isocitrate in the cytosol. citrate hydroxymutase (EC 4.2.1.3, 4.2.1.4), encoded by BCPNCO_05140.
- Isocitrate <=> H2O + cis-Aconitate in the cytosol. isocitrate hydro-lyase (cis-aconitate-forming) (EC 4.2.1.3, 4.2.1.4), encoded by BCPNCO_05140.
- Citrate <=> H2O + cis-Aconitate in the cytosol. citrate hydro-lyase (cis-aconitate-forming) (EC 4.2.1.3, 4.2.1.4), encoded by BCPNCO_05140.
- D-threo-Isocitric acid <=> H2O + cis-Aconitate in the cytosol. isocitrate hydro-lyase (cis-aconitate-forming) (EC 4.2.1.3, 4.2.1.4), encoded by BCPNCO_05140.
- D-erythro-Isocitric acid <=> H2O + cis-Aconitate in the cytosol. isocitrate hydro-lyase (cis-aconitate-forming) (EC 4.2.1.3, 4.2.1.4), encoded by BCPNCO_05140.
- ATP + 2-Oxoglutarate + H2CO3 => Phosphate + H+ + ADP + Oxalosuccinate in the cytosol. rxn11735 (EC 6.4.1.7), encoded by BCPNCO_13535 or BCPNCO_18220.
- Citrate <=> D-threo-Isocitric acid in the cytosol. citrate hydroxymutase (EC 4.2.1.3, 4.2.1.4), encoded by BCPNCO_05140.
- Citrate <=> D-erythro-Isocitric acid in the cytosol. citrate hydroxymutase (EC 4.2.1.3, 4.2.1.4), encoded by BCPNCO_05140.
- H+ + CO2 + Acetyl-CoA + 2 Reducedferredoxin <=> Pyruvate + CoA + 2 Oxidizedferredoxin in the cytosol. pyruvate ferredoxin oxidoreductase (EC 1.2.7.1, 1.2.7.2), encoded by BCPNCO_11425 or BCPNCO_12770.
- 2 H+ + Pyruvate + CoA + FMN => CO2 + Acetyl-CoA + FMNH2 in the cytosol. PDH2 (EC 1.2.7.1, 1.2.7.2), encoded by BCPNCO_11425 or BCPNCO_12770.
- CoA + 2-Oxobutyrate + 2 Oxidizedferredoxin => H+ + CO2 + Propionyl-CoA + 2 Reducedferredoxin in the cytosol. 2-oxobutanoate:ferredoxin 2-oxidoreductase (CoA-propionylating) (EC 1.2.7.1, 1.2.7.2), encoded by BCPNCO_11425 or BCPNCO_12770.

Genes: BCPNCO_01520, BCPNCO_08550, BCPNCO_05140, BCPNCO_11425, BCPNCO_12770, BCPNCO_13535, BCPNCO_18220

Subsystem: reductive TCA cycle II